AGORA2 Escherichia coli KTE181: Tryptophan metabolism
Organism: Escherichia coli KTE181
18 reactions and 28 genes.

1. 5-Hydroxy-L-Tryptophan Decarboxy-Lyase, EC 4.1.1.28
   5-hydroxy-L-tryptophan + H+ => CO2 + Serotonin  (cytosol)
   Genes: WP_001005579.1 or A139_RS05420

2. 5-Hydroxykynurenamine Decarboxy-Lyase, EC 4.1.1.28
   5-hydroxykynurenine + H+ => 5-Hydroxykynurenamine + CO2  (cytosol)
   Genes: WP_001005579.1 or A139_RS05420

3. Acetyl Coenzyme A C-Acetyltransferase, EC 2.3.1.9
   2 Acetyl-CoA <=> Acetoacetyl-CoA + CoA  (cytosol)
   Genes: (WP_000531919.1 or A139_RS05970 or A139_RS14455 or WP_000438702.1 or A139_RS13880) or (A139_RS14455 or A139_RS13880 or WP_000786526.1 or A139_RS05970 or WP_000656042.1 or A139_RS11535)

4. anthranilate synthase, EC 4.1.3.27
   chorismate + L-glutamine => anthranilate + L-glutamate + H+ + Pyruvate  (cytosol)
   Genes: 1181727.3.1026_2_5.peg or 1181727.3.1027_1.peg

5. anthranilate phosphoribosyltransferase, EC 2.4.2.18
   anthranilate + 5-Phospho-alpha-D-ribose 1-diphosphate => Diphosphate + N-(5-Phospho-D-ribosyl)anthranilate  (cytosol)
   Genes: 1181727.3.1026_2_5.peg

6. phosphoribosylanthranilate isomerase, EC 5.3.1.24
   N-(5-Phospho-D-ribosyl)anthranilate <=> 1-(2-Carboxyphenylamino)-1-deoxy-D-ribulose 5-phosphate  (cytosol)
   Genes: 1181727.3.1025_9_6.peg

7. indole-3-glycerol-phosphate synthase, EC 4.1.1.48
   1-(2-Carboxyphenylamino)-1-deoxy-D-ribulose 5-phosphate + H+ => C-(3-Indolyl)-glycerol 3-phosphate + CO2 + H2O  (cytosol)
   Genes: 1181727.3.1025_9_6.peg

8. tryptophan synthase (indoleglycerol phosphate), EC 4.2.1.20
   C-(3-Indolyl)-glycerol 3-phosphate + L-serine => Glyceraldehyde 3-phosphate + H2O + L-tryptophan  (cytosol)
   Genes: 1181727.3.1023_10.peg or 1181727.3.1024_11.peg

9. (1S,2R)-1-C-(indol-3-yl)glycerol 3-phosphate, EC 4.2.1.20
   C-(3-Indolyl)-glycerol 3-phosphate <=> Glyceraldehyde 3-phosphate + Indole  (cytosol)
   Genes: (A139_RS20120 and A139_RS20125) or A139_RS01035

10. tryptophan synthase (indole), EC 4.2.1.122, 4.2.1.20
   Indole + L-serine => H2O + L-tryptophan  (cytosol)
   Genes: (A139_RS20120 and A139_RS20125) or A139_RS01035

11. L-Tryptophan Decarboxy-Lyase, EC 4.1.1.28
   H+ + L-tryptophan => CO2 + Tryptamine  (cytosol)
   Genes: WP_001005579.1 or A139_RS05420

12. Tryptophan 2-monooxygenase, EC 1.13.12.3
   O2 + L-tryptophan => CO2 + H2O + Indole-3-acetamide  (cytosol)

13. Tryptophanase (L-tryptophan) irreversible
   H2O + L-tryptophan => Indole + Ammonium + Pyruvate  (cytosol)

14. anthranilate synthase 2, EC 4.1.3.27
   chorismate + Ammonium => anthranilate + H2O + H+ + Pyruvate  (cytosol)
   Genes: (A139_RS20105 and A139_RS20110) or (A139_RS01200 or WP_000052176.1)

15. 5-(2-Formylethyl)-4,6-dihydroxypicolinate: NADP+ Oxidoreductase
   5-(beta-Formylethyl)-4,6-dihydroxypicolinate + H2O + NADP+ <=> 5-(beta-Carboxyethyl)-4,6-dihydroxypicolinate + 2 H+ + NADPH  (cytosol)
   Genes: A139_RS08255 or WP_000799946.1 or WP_001289182.1

16. 5-(2-Formylethyl)-4,6-dihydroxypicolinate: NAD+ Oxidoreductase
   5-(beta-Formylethyl)-4,6-dihydroxypicolinate + H2O + NAD+ <=> 5-(beta-Carboxyethyl)-4,6-dihydroxypicolinate + 2 H+ + NADH  (cytosol)
   Genes: A139_RS08255 or WP_000799946.1 or WP_001289182.1

17. Catalase, EC 1.11.1.6
   2 3-hydroxyanthranilate + 4 O2 => Cinnavalininate + 2 Hydrogen peroxide + 4 H+ + 2 superoxide  (cytosol)
   Genes: A139_RS17495 or A139_RS05485

18. Picolinic Acid Decarboxylase, EC 4.1.1.45
   cis,cis-2-amino-3-(3-oxoprop-1-enyl)but-2-enedioate + H+ => 2-aminomuconate 6-semialdehyde(1-) + CO2  (cytosol)
   Genes: WP_001309803.1

Genes: WP_001005579.1, A139_RS05420, WP_000531919.1, A139_RS05970, A139_RS14455, WP_000438702.1, A139_RS13880, WP_000786526.1, WP_000656042.1, A139_RS11535, 1181727.3.1026_2_5.peg, 1181727.3.1027_1.peg, A139_RS20105, A139_RS20110, A139_RS01200, WP_000052176.1, A139_RS08255, WP_000799946.1, WP_001289182.1, A139_RS17495, A139_RS05485, 1181727.3.1025_9_6.peg, WP_001309803.1, 1181727.3.1023_10.peg, 1181727.3.1024_11.peg, A139_RS20120, A139_RS20125, A139_RS01035